ModelinRefCondition_dgdg181_9_c (bgoli/cbmpy-dev): Oxidative Phosphorylation
Organism: an organism or community that the file does not name
16 reactions.
The model file names no subsystems; reactions are grouped by the subsystem or pathway that their identifiers have in BiGG, VMH, KEGG or MetaCyc, so a group may be only a fragment of its pathway.

1. ATP synthase (four protons for one ATP) (periplasm), EC 3.6.3.14
   3 ADP [cytosol] + 3 Phosphate [cytosol] + 14 H+ [periplasm] -> 3 ATP [cytosol] + 11 H+ [cytosol] + 3 H2O [cytosol]

2. NAD(P)H dehydrogenase (plastoquinone-8 & 3 protons) (tilacoide)
   4 H+ [cytosol] + NADPH [cytosol] + Plastoquinone [thylakoid lumen] -> NADP+ [cytosol] + 3 H+ [thylakoid lumen] + Plastoquinol [thylakoid lumen]

3. NAD transhydrogenase, EC 1.6.1.1, 1.6.1.2, 1.6.1.3
   NAD+ + NADPH -> NADH + NADP+  (cytosol)

4. thioredoxin reductase (NADPH), EC 1.6.4.5, 1.8.1.9
   H+ + NADPH + Oxidized thioredoxin -> NADP+ + Reduced thioredoxin  (cytosol)

5. NAD(P)H dehydrogenase (plastoquinone-8 & 3 protons) (tilacoide)
   4 H+ [cytosol] + NADH [cytosol] + Plastoquinone [thylakoid lumen] -> NAD+ [cytosol] + 3 H+ [thylakoid lumen] + Plastoquinol [thylakoid lumen]

6. Succinate dehyrdogenase
   Ubiquinone-8 [cytosol] + FADH2 [extracellular space] <-> Ubiquinol-8 [cytosol] + FAD [cytosol]

7. ATP synthetase(u)
   3 ADP [cytosol] + 3 Phosphate [cytosol] + 14 H+ [thylakoid lumen] -> 3 ATP [cytosol] + 11 H+ [cytosol] + 3 H2O [cytosol]

8. NADH dehydrogenase 2 (plastoquinone-8) (tilacoide)
   H+ [cytosol] + NADH [cytosol] + Plastoquinone [thylakoid lumen] -> NAD+ [cytosol] + Plastoquinol [thylakoid lumen]

9. NADH dehydrogenase (ubiquinone-8 )
   H+ + NADH + Ubiquinone-8 -> NAD+ + Ubiquinol-8  (cytosol)

10. NAD(P)H dehydrogenase (plastoquinone-8 & 3 protons) (periplasm)
   4 H+ [cytosol] + NADPH [cytosol] + Plastoquinone [periplasm] -> NADP+ [cytosol] + 3 H+ [periplasm] + Plastoquinol [periplasm]

11. cytochrome b6/f complex periplasm
   2 H+ [cytosol] + Plastoquinol [periplasm] + 2 Ferricytochrome c6 [periplasm] -> 4 H+ [periplasm] + Plastoquinone [periplasm] + 2 Ferrocytochrome c6 [periplasm]

12. cytochrome c oxidase, synechocystis (2 protons)
   4 H+ [cytosol] + 2 Ferrocytochrome c6 [periplasm] + 0.5 O2 [periplasm] -> 2 H+ [periplasm] + 2 Ferricytochrome c6 [periplasm] + H2O [periplasm]

13. NAD(P)H dehydrogenase (plastoquinone-8 & 3 protons) (periplasm)
   4 H+ [cytosol] + NADH [cytosol] + Plastoquinone [periplasm] -> NAD+ [cytosol] + 3 H+ [periplasm] + Plastoquinol [periplasm]

14. cytochrome oxidase bd (plastocianine-8_ 2 protons) (periplasm)
   Plastoquinol + 0.5 O2 -> Plastoquinone + H2O  (periplasm)

15. cytochrome b6/f complex periplasm
   2 H+ [cytosol] + 2 Plastocyanin(Cu2+) [periplasm] + Plastoquinol [periplasm] -> 4 H+ [periplasm] + 2 Plastocyanin(Cu+) [periplasm] + Plastoquinone [periplasm]

16. cytochrome c oxidase, synechocystis (2 protons periplasm)
   4 H+ [cytosol] + 2 Plastocyanin(Cu+) [periplasm] + 0.5 O2 [periplasm] -> 2 H+ [periplasm] + 2 Plastocyanin(Cu2+) [periplasm] + H2O [periplasm]